One subsystem of Core_model_1_0_0_alpha (Toepfer-Lab/C3-C4_spectrum), a genome-scale metabolic model of an organism or community that the file does not name: 18 reactions.

reaction | equation | compartment | EC | gene rule | PMID
F16ALDOLASE-RXN:Fructose-bisphosphate aldolase | FRUCTOSE-16-DIPHOSPHATE <=> DIHYDROXY-ACETONE-PHOSPHATE + Glyceraldehyde3-phosphate | cytoplasm | 4.1.2.13 | - | -
TRIOSEPISOMERIZATION-RXN:Triosephosphate isomerase | Glyceraldehyde3-phosphate <=> DIHYDROXY-ACETONE-PHOSPHATE | cytoplasm | 5.3.1.1 | - | -
F16ALDOLASE-RXN:Fructose-bisphosphate aldolase | FRUCTOSE-16-DIPHOSPHATE <=> Glyceraldehyde3-phosphate + DIHYDROXY-ACETONE-PHOSPHATE | plastid | 4.1.2.13 | - | -
SEDOBISALDOL-RXN:NIL | ERYTHROSE-4P + DIHYDROXY-ACETONE-PHOSPHATE => D-SEDOHEPTULOSE-1-7-P2 | plastid | 4.1.2.- | - | -
SEDOHEPTULOSE-BISPHOSPHATASE-RXN:Sedoheptulose-bisphosphatase | H2O + D-SEDOHEPTULOSE-1-7-P2 => Pi + D-SEDOHEPTULOSE-7-P | plastid | 3.1.3.37 | - | -
1TRANSKETO-RXN:Transketolase | Glyceraldehyde3-phosphate + D-SEDOHEPTULOSE-7-P <=> XYLULOSE-5-PHOSPHATE + RIBOSE_5P | plastid | 2.2.1.1 | - | -
RIB5PISOM-RXN:Ribose 5-phosphate epimerase | RIBOSE_5P <=> RIBULOSE-5P | plastid | 5.3.1.6 | - | -
PHOSPHORIBULOKINASE-RXN:Phosphoribulokinase | RIBULOSE-5P + ATP => D-RIBULOSE-15-P2 + ADP + H+ | plastid | 2.7.1.19 | - | -
RIBULOSE-BISPHOSPHATE-CARBOXYLASE-RXN:Ribulose-bisphosphate carboxylase | CARBON-DIOXIDE + D-RIBULOSE-15-P2 + H2O => 2 H+ + 2 3-Phosphoglycerate | plastid | 4.1.1.39 | - | -
PHOSGLYPHOS-RXN:Phosphoglycerate kinase | ATP + 3-Phosphoglycerate <=> 1,3-Bisphospho-D-glycerate + ADP | plastid | 2.7.2.3 | - | -
1.2.1.13-RXN:Glyceraldehyde-3-phosphate dehydrogenase (NADP+) (phosphorylating) | H+ + 1,3-Bisphospho-D-glycerate + NADPH => Glyceraldehyde3-phosphate + NADP + Pi | plastid | 1.2.1.13 | - | -
2TRANSKETO-RXN:Transketolase | XYLULOSE-5-PHOSPHATE + ERYTHROSE-4P <=> FRUCTOSE-6P + Glyceraldehyde3-phosphate | plastid | 2.2.1.1 | - | -
TRIOSEPISOMERIZATION-RXN:Triosephosphate isomerase | Glyceraldehyde3-phosphate <=> DIHYDROXY-ACETONE-PHOSPHATE | plastid | 5.3.1.1 | - | -
RIBULP3EPIM-RXN:ribulose phosphate 3-epimerase | RIBULOSE-5P <=> XYLULOSE-5-PHOSPHATE | plastid | 5.1.3.1 | - | -
F16BDEPHOS-RXN:Fructose-bisphosphatase | FRUCTOSE-16-DIPHOSPHATE + H2O => FRUCTOSE-6P + Pi | cytoplasm | 3.1.3.11 | - | -
F16BDEPHOS-RXN:Fructose-bisphosphatase | FRUCTOSE-16-DIPHOSPHATE + H2O => Pi + FRUCTOSE-6P | plastid | 3.1.3.11 | - | -
PHOSGLYPHOS-RXN:Phosphoglycerate kinase | 3-Phosphoglycerate + ATP <=> ADP + 1,3-Bisphospho-D-glycerate | cytoplasm | 2.7.2.3 | - | -
RIBULP3EPIM-RXN:ribulose phosphate 3-epimerase | RIBULOSE-5P <=> XYLULOSE-5-PHOSPHATE | cytoplasm | 5.1.3.1 | - | -

Subsystem: Calvin-Benson-Bassham cycle